One subsystem of Andres (Talon-Jost/SynCom), a genome-scale metabolic model of an organism or community that the file does not name: 3 reactions and 3 genes.

- ATP + Sulfate ⇌ PPi + APS in the cytosol. ATP:sulfate adenylyltransferase (EC 2.7.7.4), encoded by gnl_DSMZ_unitig_0_quiver_consensus_1080951_1081856 and gnl_DSMZ_unitig_0_quiver_consensus_1082359_1084254.
- 2 GSH + APS → H+ + Oxidized glutathione + AMP + Sulfite in the cytosol. AMP,sulfite:glutathione-disulfide oxidoreductase (adenosine-5'-phosphosulfate-forming) (EC 1.8.4.9), encoded by gnl_DSMZ_unitig_0_quiver_consensus_2019171_2018392.
- ATP + Selenate → PPi + H+ + Adenylylselenate in the cytosol. ATP:selenate adenylyltransferase (EC 2.7.7.4), encoded by gnl_DSMZ_unitig_0_quiver_consensus_1080951_1081856 and gnl_DSMZ_unitig_0_quiver_consensus_1082359_1084254.

Genes: gnl_DSMZ_unitig_0_quiver_consensus_1080951_1081856, gnl_DSMZ_unitig_0_quiver_consensus_1082359_1084254, gnl_DSMZ_unitig_0_quiver_consensus_2019171_2018392

Subsystem: selenate reduction